AGORA2 Actinobacillus pleuropneumoniae L20: Peptide metabolism
Organism: Actinobacillus pleuropneumoniae L20
18 reactions and 5 genes.

1. Hydrolysis of L-alanyl-L-aspartate, EC 3.4.11.23
   L-alanyl-L-aspartate + Water <=> L-alanine + L-aspartate  (cytosol)
   Genes: ((g.1403.peg.1598)) or ((g.1403.peg.29)) or ((g.1403.peg.666)) or ((g.1403.peg.1732)) or ((g.1403.peg.1403))

2. Hydrolysis of L-alanyl-L-glutamine, EC 3.4.11.23
   L-alanyl-L-glutamine + Water <=> L-alanine + L-glutamine  (cytosol)
   Genes: ((g.1403.peg.1598)) or ((g.1403.peg.29)) or ((g.1403.peg.666)) or ((g.1403.peg.1732)) or ((g.1403.peg.1403))

3. Hydrolysis of L-alanyl-L-glutamate, EC 3.4.11.23
   L-alanyl-L-glutamate + Water <=> L-alanine + L-glutamate  (cytosol)
   Genes: ((g.1403.peg.1598)) or ((g.1403.peg.29)) or ((g.1403.peg.666)) or ((g.1403.peg.1732)) or ((g.1403.peg.1403))

4. Hydrolysis of L-alanylglycine, EC 3.4.11.23
   L-alanylglycine + Water <=> L-alanine + Glycine  (cytosol)
   Genes: ((g.1403.peg.1598)) or ((g.1403.peg.29)) or ((g.1403.peg.666)) or ((g.1403.peg.1732)) or ((g.1403.peg.1403))

5. Hydrolysis of L-alanyl-L-histidine, EC 3.4.11.23
   L-alanyl-L-histidine + Water <=> L-alanine + L-histidine  (cytosol)
   Genes: ((g.1403.peg.1598)) or ((g.1403.peg.29)) or ((g.1403.peg.666)) or ((g.1403.peg.1732)) or ((g.1403.peg.1403))

6. Hydrolysis of L-alanyl-L-leucine, EC 3.4.11.23
   L-alanyl-L-leucine + Water <=> L-alanine + L-leucine  (cytosol)
   Genes: ((g.1403.peg.1598)) or ((g.1403.peg.29)) or ((g.1403.peg.666)) or ((g.1403.peg.1732)) or ((g.1403.peg.1403))

7. Hydrolysis of L-alanyl-L-threonine, EC 3.4.11.23
   L-alanyl-L-threonine + Water <=> L-alanine + L-threonine  (cytosol)
   Genes: ((g.1403.peg.1598)) or ((g.1403.peg.29)) or ((g.1403.peg.666)) or ((g.1403.peg.1732)) or ((g.1403.peg.1403))

8. Hydrolysis of L-methionyl-L-alanine, EC 3.4.11.23
   Water + L-methionyl-L-alanine <=> L-alanine + L-methionine  (cytosol)
   Genes: ((g.1403.peg.1598)) or ((g.1403.peg.29)) or ((g.1403.peg.666)) or ((g.1403.peg.1732)) or ((g.1403.peg.1403))

9. Hydrolysis of Glycyl-L-methionine, EC 3.4.11.23
   Glycyl-L-methionine + Water <=> Glycine + L-methionine  (cytosol)
   Genes: ((g.1403.peg.1598)) or ((g.1403.peg.29)) or ((g.1403.peg.666)) or ((g.1403.peg.1732)) or ((g.1403.peg.1403))

10. Hydrolysis of Glycyl-L-asparagine, EC 3.4.11.23
   Glycyl-L-asparagine + Water <=> L-asparagine + Glycine  (cytosol)
   Genes: ((g.1403.peg.1598)) or ((g.1403.peg.29)) or ((g.1403.peg.666)) or ((g.1403.peg.1732)) or ((g.1403.peg.1403))

11. Hydrolysis of Glycyl-L-aspartate, EC 3.4.11.23
   Glycyl-L-aspartate + Water <=> L-aspartate + Glycine  (cytosol)
   Genes: ((g.1403.peg.1598)) or ((g.1403.peg.29)) or ((g.1403.peg.666)) or ((g.1403.peg.1732)) or ((g.1403.peg.1403))

12. Hydrolysis of Glycyl-L-glutamine, EC 3.4.11.23
   Glycyl-L-glutamine + Water <=> L-glutamine + Glycine  (cytosol)
   Genes: ((g.1403.peg.1598)) or ((g.1403.peg.29)) or ((g.1403.peg.666)) or ((g.1403.peg.1732)) or ((g.1403.peg.1403))

13. Hydrolysis of Glycyl-L-glutamate, EC 3.4.11.23
   Glycyl-L-glutamate + Water <=> L-glutamate + Glycine  (cytosol)
   Genes: ((g.1403.peg.1598)) or ((g.1403.peg.29)) or ((g.1403.peg.666)) or ((g.1403.peg.1732)) or ((g.1403.peg.1403))

14. Hydrolysis of Glycylleucine, EC 3.4.11.2
   Glycylleucine + Water <=> Glycine + L-leucine  (cytosol)
   Genes: ((g.1403.peg.1598)) or ((g.1403.peg.29)) or ((g.1403.peg.666)) or ((g.1403.peg.1732)) or ((g.1403.peg.1403))

15. Hydrolysis of Glycylphenylalanine, EC 3.4.11.2
   Glycylphenylalanine + Water <=> Glycine + L-phenylalanine  (cytosol)
   Genes: ((g.1403.peg.1598)) or ((g.1403.peg.29)) or ((g.1403.peg.666)) or ((g.1403.peg.1732)) or ((g.1403.peg.1403))

16. Hydrolysis of Prolylglycine, EC 3.4.13.18
   Glycylproline + Water <=> Glycine + L-proline  (cytosol)
   Genes: ((g.1403.peg.1598)) or ((g.1403.peg.29)) or ((g.1403.peg.666)) or ((g.1403.peg.1732)) or ((g.1403.peg.1403))

17. Hydrolysis of Glycyl-L-tyrosine, EC 3.4.11.23
   Glycyl-L-tyrosine + Water <=> Glycine + L-tyrosine  (cytosol)
   Genes: ((g.1403.peg.1598)) or ((g.1403.peg.29)) or ((g.1403.peg.666)) or ((g.1403.peg.1732)) or ((g.1403.peg.1403))

18. Gly-Cys aminopeptidase
   Gly-Cys + Water => L-cysteine + Glycine  (cytosol)
   Genes: ((g.1403.peg.1598)) or ((g.1403.peg.29)) or ((g.1403.peg.666)) or ((g.1403.peg.1732)) or ((g.1403.peg.1403))